Reactions with no subsystem in Zea mays (part 60 of 94)
Subsystem of v1 (niazchebuet/mazie_CH), a genome-scale metabolic model of Zea mays. It holds 2256 reactions and 3193 genes.

- Malonyl-[Acyl-Carrier Protein] + Cis-Delta7-Cerotoyl-Acps ⇌ CO2 + Holo-Acp-Synthases + Cis-Delta9-3-Oxo-Montanoyl-Acps in the  Mesophyll cytosol. MR00798[d], encoded by LOC100280787 or LOC100279707 or LOC100280787 or LOC103638222 or LOC100280787 or LOC542018 or LOC100280787 or GRMZM2G111677 or LOC100280787 or LOC100286138 or LOC100280787 or LOC100286138 or LOC100280787 or LOC100383498 or LOC100280787 or LOC100285592 or LOC100280787 or AC233893.1_FGP003 or LOC100280787 or LOC103640425 or LOC100280787 or LOC100501899 or LOC100280787 or LOC100191621 or LOC100280787 or LOC100283134 or LOC100280787 or LOC100280304 or LOC100280787 or LOC100279917 or LOC100280787 or LOC100382314 or LOC100280787 or LOC100382638 or LOC100280787 or LOC103630762 or LOC100280787 or LOC100192519 or LOC100280787 or LOC100274137 or LOC100280787 or LOC100285225 or LOC100280787 or LOC100501504 or LOC100280787 or LOC100191738 or LOC100280787 or LOC100272813 or LOC100280787 or LOC100283095 or LOC100280787 or LOC100280714 or LOC100280787 or LOC100193451 or LOC100280787 or LOC100283031 or LOC100280787 or LOC100191595 or LOC100280787 or LOC103633519 or LOC100280787 or LOC100281769 or LOC100280787 or LOC100286157 or LOC100280787 or LOC100284244 or LOC100280787 or LOC100281789 or LOC100279707 or LOC103638222 or LOC100279707 or LOC542018 or LOC100279707 or GRMZM2G111677 or LOC100279707 or LOC100286138 or LOC100279707 or LOC100286138 or LOC100279707 or LOC100383498 or LOC100279707 or LOC100285592 or LOC100279707 or AC233893.1_FGP003 or LOC100279707 or LOC103640425 or LOC100279707 or LOC100501899 or LOC100279707 or LOC100191621 or LOC100279707 or LOC100283134 or LOC100279707 or LOC100280304 or LOC100279707 or LOC100279917 or LOC100279707 or LOC100382314 or LOC100279707 or LOC100382638 or LOC100279707 or LOC103630762 or LOC100279707 or LOC100192519 or LOC100279707 or LOC100274137 or LOC100279707 or LOC100285225 or LOC100279707 or LOC100501504 or LOC100279707 or LOC100191738 or LOC100279707 or LOC100272813 or LOC100279707 or LOC100283095 or LOC100279707 or LOC100280714 or LOC100279707 or LOC100193451 or LOC100279707 or LOC100283031 or LOC100279707 or LOC100191595 or LOC100279707 or LOC103633519 or LOC100279707 or LOC100281769 or LOC100279707 or LOC100286157 or LOC100279707 or LOC100284244 or LOC100279707 or LOC100281789 or LOC103638222 or LOC542018 or LOC103638222 or GRMZM2G111677 or LOC103638222 or LOC100286138 or LOC103638222 or LOC100286138 or LOC103638222 or LOC100383498 or LOC103638222 or LOC100285592 or LOC103638222 or AC233893.1_FGP003 or LOC103638222 or LOC103640425 or LOC103638222 or LOC100501899 or LOC103638222 or LOC100191621 or LOC103638222 or LOC100283134 or LOC103638222 or LOC100280304 or LOC103638222 or LOC100279917 or LOC103638222 or LOC100382314 or LOC103638222 or LOC100382638 or LOC103638222 or LOC103630762 or LOC103638222 or LOC100192519 or LOC103638222 or LOC100274137 or LOC103638222 or LOC100285225 or LOC103638222 or LOC100501504 or LOC103638222 or LOC100191738 or LOC103638222 or LOC100272813 or LOC103638222 or LOC100283095 or LOC103638222 or LOC100280714 or LOC103638222 or LOC100193451 or LOC103638222 or LOC100283031 or LOC103638222 or LOC100191595 or LOC103638222 or LOC103633519 or LOC103638222 or LOC100281769 or LOC103638222 or LOC100286157 or LOC103638222 or LOC100284244 or LOC103638222 or LOC100281789 or LOC542018 or GRMZM2G111677 or LOC542018 or LOC100286138 or LOC542018 or LOC100286138 or LOC542018 or LOC100383498 or LOC542018 or LOC100285592 or LOC542018 or AC233893.1_FGP003 or LOC542018 or LOC103640425 or LOC542018 or LOC100501899 or LOC542018 or LOC100191621 or LOC542018 or LOC100283134 or LOC542018 or LOC100280304 or LOC542018 or LOC100279917 or LOC542018 or LOC100382314 or LOC542018 or LOC100382638 or LOC542018 or LOC103630762 or LOC542018 or LOC100192519 or LOC542018 or LOC100274137 or LOC542018 or LOC100285225 or LOC542018 or LOC100501504 or LOC542018 or LOC100191738 or LOC542018 or LOC100272813 or LOC542018 or LOC100283095 or LOC542018 or LOC100280714 or LOC542018 or LOC100193451 or LOC542018 or LOC100283031 or LOC542018 or LOC100191595 or LOC542018 or LOC103633519 or LOC542018 or LOC100281769 or LOC542018 or LOC100286157 or LOC542018 or LOC100284244 or LOC542018 or LOC100281789 or GRMZM2G111677 or LOC100286138 or GRMZM2G111677 or LOC100286138 or GRMZM2G111677 or LOC100383498 or GRMZM2G111677 or LOC100285592 or GRMZM2G111677 or AC233893.1_FGP003 or GRMZM2G111677 or LOC103640425 or GRMZM2G111677 or LOC100501899 or GRMZM2G111677 or LOC100191621 or GRMZM2G111677 or LOC100283134 or GRMZM2G111677 or LOC100280304 or GRMZM2G111677 or LOC100279917 or GRMZM2G111677 or LOC100382314 or GRMZM2G111677 or LOC100382638 or GRMZM2G111677 or LOC103630762 or GRMZM2G111677 or LOC100192519 or GRMZM2G111677 or LOC100274137 or GRMZM2G111677 or LOC100285225 or GRMZM2G111677 or LOC100501504 or GRMZM2G111677 or LOC100191738 or GRMZM2G111677 or LOC100272813 or GRMZM2G111677 or LOC100283095 or GRMZM2G111677 or LOC100280714 or GRMZM2G111677 or LOC100193451 or GRMZM2G111677 or LOC100283031 or GRMZM2G111677 or LOC100191595 or GRMZM2G111677 or LOC103633519 or GRMZM2G111677 or LOC100281769 or GRMZM2G111677 or LOC100286157 or GRMZM2G111677 or LOC100284244 or GRMZM2G111677 or LOC100281789 or LOC100286138 or LOC100286138 or LOC100286138 or LOC100383498 or LOC100286138 or LOC100285592 or LOC100286138 or AC233893.1_FGP003 or LOC100286138 or LOC103640425 or LOC100286138 or LOC100501899 or LOC100286138 or LOC100191621 or LOC100286138 or LOC100283134 or LOC100286138 or LOC100280304 or LOC100286138 or LOC100279917 or LOC100286138 or LOC100382314 or LOC100286138 or LOC100382638 or LOC100286138 or LOC103630762 or LOC100286138 or LOC100192519 or LOC100286138 or LOC100274137 or LOC100286138 or LOC100285225 or LOC100286138 or LOC100501504 or LOC100286138 or LOC100191738 or LOC100286138 or LOC100272813 or LOC100286138 or LOC100283095 or LOC100286138 or LOC100280714 or LOC100286138 or LOC100193451 or LOC100286138 or LOC100283031 or LOC100286138 or LOC100191595 or LOC100286138 or LOC103633519 or LOC100286138 or LOC100281769 or LOC100286138 or LOC100286157 or LOC100286138 or LOC100284244 or LOC100286138 or LOC100281789 or LOC100286138 or LOC100383498 or LOC100286138 or LOC100285592 or LOC100286138 or AC233893.1_FGP003 or LOC100286138 or LOC103640425 or LOC100286138 or LOC100501899 or LOC100286138 or LOC100191621 or LOC100286138 or LOC100283134 or LOC100286138 or LOC100280304 or LOC100286138 or LOC100279917 or LOC100286138 or LOC100382314 or LOC100286138 or LOC100382638 or LOC100286138 or LOC103630762 or LOC100286138 or LOC100192519 or LOC100286138 or LOC100274137 or LOC100286138 or LOC100285225 or LOC100286138 or LOC100501504 or LOC100286138 or LOC100191738 or LOC100286138 or LOC100272813 or LOC100286138 or LOC100283095 or LOC100286138 or LOC100280714 or LOC100286138 or LOC100193451 or LOC100286138 or LOC100283031 or LOC100286138 or LOC100191595 or LOC100286138 or LOC103633519 or LOC100286138 or LOC100281769 or LOC100286138 or LOC100286157 or LOC100286138 or LOC100284244 or LOC100286138 or LOC100281789 or LOC100383498 or LOC100285592 or LOC100383498 or AC233893.1_FGP003 or LOC100383498 or LOC103640425 or LOC100383498 or LOC100501899 or LOC100383498 or LOC100191621 or LOC100383498 or LOC100283134 or LOC100383498 or LOC100280304 or LOC100383498 or LOC100279917 or LOC100383498 or LOC100382314 or LOC100383498 or LOC100382638 or LOC100383498 or LOC103630762 or LOC100383498 or LOC100192519 or LOC100383498 or LOC100274137 or LOC100383498 or LOC100285225 or LOC100383498 or LOC100501504 or LOC100383498 or LOC100191738 or LOC100383498 or LOC100272813 or LOC100383498 or LOC100283095 or LOC100383498 or LOC100280714 or LOC100383498 or LOC100193451 or LOC100383498 or LOC100283031 or LOC100383498 or LOC100191595 or LOC100383498 or LOC103633519 or LOC100383498 or LOC100281769 or LOC100383498 or LOC100286157 or LOC100383498 or LOC100284244 or LOC100383498 or LOC100281789 or LOC100285592 or AC233893.1_FGP003 or LOC100285592 or LOC103640425 or LOC100285592 or LOC100501899 or LOC100285592 or LOC100191621 or LOC100285592 or LOC100283134 or LOC100285592 or LOC100280304 or LOC100285592 or LOC100279917 or LOC100285592 or LOC100382314 or LOC100285592 or LOC100382638 or LOC100285592 or LOC103630762 or LOC100285592 or LOC100192519 or LOC100285592 or LOC100274137 or LOC100285592 or LOC100285225 or LOC100285592 or LOC100501504 or LOC100285592 or LOC100191738 or LOC100285592 or LOC100272813 or LOC100285592 or LOC100283095 or LOC100285592 or LOC100280714 or LOC100285592 or LOC100193451 or LOC100285592 or LOC100283031 or LOC100285592 or LOC100191595 or LOC100285592 or LOC103633519 or LOC100285592 or LOC100281769 or LOC100285592 or LOC100286157 or LOC100285592 or LOC100284244 or LOC100285592 or LOC100281789 or AC233893.1_FGP003 or LOC103640425 or AC233893.1_FGP003 or LOC100501899 or AC233893.1_FGP003 or LOC100191621 or AC233893.1_FGP003 or LOC100283134 or AC233893.1_FGP003 or LOC100280304 or AC233893.1_FGP003 or LOC100279917 or AC233893.1_FGP003 or LOC100382314 or AC233893.1_FGP003 or LOC100382638 or AC233893.1_FGP003 or LOC103630762 or AC233893.1_FGP003 or LOC100192519 or AC233893.1_FGP003 or LOC100274137 or AC233893.1_FGP003 or LOC100285225 or AC233893.1_FGP003 or LOC100501504 or AC233893.1_FGP003 or LOC100191738 or AC233893.1_FGP003 or LOC100272813 or AC233893.1_FGP003 or LOC100283095 or AC233893.1_FGP003 or LOC100280714 or AC233893.1_FGP003 or LOC100193451 or AC233893.1_FGP003 or LOC100283031 or AC233893.1_FGP003 or LOC100191595 or AC233893.1_FGP003 or LOC103633519 or AC233893.1_FGP003 or LOC100281769 or AC233893.1_FGP003 or LOC100286157 or AC233893.1_FGP003 or LOC100284244 or AC233893.1_FGP003 or LOC100281789 or LOC103640425 or LOC100501899 or LOC103640425 or LOC100191621 or LOC103640425 or LOC100283134 or LOC103640425 or LOC100280304 or LOC103640425 or LOC100279917 or LOC103640425 or LOC100382314 or LOC103640425 or LOC100382638 or LOC103640425 or LOC103630762 or LOC103640425 or LOC100192519 or LOC103640425 or LOC100274137 or LOC103640425 or LOC100285225 or LOC103640425 or LOC100501504 or LOC103640425 or LOC100191738 or LOC103640425 or LOC100272813 or LOC103640425 or LOC100283095 or LOC103640425 or LOC100280714 or LOC103640425 or LOC100193451 or LOC103640425 or LOC100283031 or LOC103640425 or LOC100191595 or LOC103640425 or LOC103633519 or LOC103640425 or LOC100281769 or LOC103640425 or LOC100286157 or LOC103640425 or LOC100284244 or LOC103640425 or LOC100281789 or LOC100501899 or LOC100191621 or LOC100501899 or LOC100283134 or LOC100501899 or LOC100280304 or LOC100501899 or LOC100279917 or LOC100501899 or LOC100382314 or LOC100501899 or LOC100382638 or LOC100501899 or LOC103630762 or LOC100501899 or LOC100192519 or LOC100501899 or LOC100274137 or LOC100501899 or LOC100285225 or LOC100501899 or LOC100501504 or LOC100501899 or LOC100191738 or LOC100501899 or LOC100272813 or LOC100501899 or LOC100283095 or LOC100501899 or LOC100280714 or LOC100501899 or LOC100193451 or LOC100501899 or LOC100283031 or LOC100501899 or LOC100191595 or LOC100501899 or LOC103633519 or LOC100501899 or LOC100281769 or LOC100501899 or LOC100286157 or LOC100501899 or LOC100284244 or LOC100501899 or LOC100281789 or LOC100191621 or LOC100283134 or LOC100191621 or LOC100280304 or LOC100191621 or LOC100279917 or LOC100191621 or LOC100382314 or LOC100191621 or LOC100382638 or LOC100191621 or LOC103630762 or LOC100191621 or LOC100192519 or LOC100191621 or LOC100274137 or LOC100191621 or LOC100285225 or LOC100191621 or LOC100501504 or LOC100191621 or LOC100191738 or LOC100191621 or LOC100272813 or LOC100191621 or LOC100283095 or LOC100191621 or LOC100280714 or LOC100191621 or LOC100193451 or LOC100191621 or LOC100283031 or LOC100191621 or LOC100191595 or LOC100191621 or LOC103633519 or LOC100191621 or LOC100281769 or LOC100191621 or LOC100286157 or LOC100191621 or LOC100284244 or LOC100191621 or LOC100281789 or LOC100283134 or LOC100280304 or LOC100283134 or LOC100279917 or LOC100283134 or LOC100382314 or LOC100283134 or LOC100382638 or LOC100283134 or LOC103630762 or LOC100283134 or LOC100192519 or LOC100283134 or LOC100274137 or LOC100283134 or LOC100285225 or LOC100283134 or LOC100501504 or LOC100283134 or LOC100191738 or LOC100283134 or LOC100272813 or LOC100283134 or LOC100283095 or LOC100283134 or LOC100280714 or LOC100283134 or LOC100193451 or LOC100283134 or LOC100283031 or LOC100283134 or LOC100191595 or LOC100283134 or LOC103633519 or LOC100283134 or LOC100281769 or LOC100283134 or LOC100286157 or LOC100283134 or LOC100284244 or LOC100283134 or LOC100281789 or LOC100280304 or LOC100279917 or LOC100280304 or LOC100382314 or LOC100280304 or LOC100382638 or LOC100280304 or LOC103630762 or LOC100280304 or LOC100192519 or LOC100280304 or LOC100274137 or LOC100280304 or LOC100285225 or LOC100280304 or LOC100501504 or LOC100280304 or LOC100191738 or LOC100280304 or LOC100272813 or LOC100280304 or LOC100283095 or LOC100280304 or LOC100280714 or LOC100280304 or LOC100193451 or LOC100280304 or LOC100283031 or LOC100280304 or LOC100191595 or LOC100280304 or LOC103633519 or LOC100280304 or LOC100281769 or LOC100280304 or LOC100286157 or LOC100280304 or LOC100284244 or LOC100280304 or LOC100281789 or LOC100279917 or LOC100382314 or LOC100279917 or LOC100382638 or LOC100279917 or LOC103630762 or LOC100279917 or LOC100192519 or LOC100279917 or LOC100274137 or LOC100279917 or LOC100285225 or LOC100279917 or LOC100501504 or LOC100279917 or LOC100191738 or LOC100279917 or LOC100272813 or LOC100279917 or LOC100283095 or LOC100279917 or LOC100280714 or LOC100279917 or LOC100193451 or LOC100279917 or LOC100283031 or LOC100279917 or LOC100191595 or LOC100279917 or LOC103633519 or LOC100279917 or LOC100281769 or LOC100279917 or LOC100286157 or LOC100279917 or LOC100284244 or LOC100279917 or LOC100281789 or LOC100382314 or LOC100382638 or LOC100382314 or LOC103630762 or LOC100382314 or LOC100192519 or LOC100382314 or LOC100274137 or LOC100382314 or LOC100285225 or LOC100382314 or LOC100501504 or LOC100382314 or LOC100191738 or LOC100382314 or LOC100272813 or LOC100382314 or LOC100283095 or LOC100382314 or LOC100280714 or LOC100382314 or LOC100193451 or LOC100382314 or LOC100283031 or LOC100382314 or LOC100191595 or LOC100382314 or LOC103633519 or LOC100382314 or LOC100281769 or LOC100382314 or LOC100286157 or LOC100382314 or LOC100284244 or LOC100382314 or LOC100281789 or LOC100382638 or LOC103630762 or LOC100382638 or LOC100192519 or LOC100382638 or LOC100274137 or LOC100382638 or LOC100285225 or LOC100382638 or LOC100501504 or LOC100382638 or LOC100191738 or LOC100382638 or LOC100272813 or LOC100382638 or LOC100283095 or LOC100382638 or LOC100280714 or LOC100382638 or LOC100193451 or LOC100382638 or LOC100283031 or LOC100382638 or LOC100191595 or LOC100382638 or LOC103633519 or LOC100382638 or LOC100281769 or LOC100382638 or LOC100286157 or LOC100382638 or LOC100284244 or LOC100382638 or LOC100281789 or LOC103630762 or LOC100192519 or LOC103630762 or LOC100274137 or LOC103630762 or LOC100285225 or LOC103630762 or LOC100501504 or LOC103630762 or LOC100191738 or LOC103630762 or LOC100272813 or LOC103630762 or LOC100283095 or LOC103630762 or LOC100280714 or LOC103630762 or LOC100193451 or LOC103630762 or LOC100283031 or LOC103630762 or LOC100191595 or LOC103630762 or LOC103633519 or LOC103630762 or LOC100281769 or LOC103630762 or LOC100286157 or LOC103630762 or LOC100284244 or LOC103630762 or LOC100281789 or LOC100192519 or LOC100274137 or LOC100192519 or LOC100285225 or LOC100192519 or LOC100501504 or LOC100192519 or LOC100191738 or LOC100192519 or LOC100272813 or LOC100192519 or LOC100283095 or LOC100192519 or LOC100280714 or LOC100192519 or LOC100193451 or LOC100192519 or LOC100283031 or LOC100192519 or LOC100191595 or LOC100192519 or LOC103633519 or LOC100192519 or LOC100281769 or LOC100192519 or LOC100286157 or LOC100192519 or LOC100284244 or LOC100192519 or LOC100281789 or LOC100274137 or LOC100285225 or LOC100274137 or LOC100501504 or LOC100274137 or LOC100191738 or LOC100274137 or LOC100272813 or LOC100274137 or LOC100283095 or LOC100274137 or LOC100280714 or LOC100274137 or LOC100193451 or LOC100274137 or LOC100283031 or LOC100274137 or LOC100191595 or LOC100274137 or LOC103633519 or LOC100274137 or LOC100281769 or LOC100274137 or LOC100286157 or LOC100274137 or LOC100284244 or LOC100274137 or LOC100281789 or LOC100285225 or LOC100501504 or LOC100285225 or LOC100191738 or LOC100285225 or LOC100272813 or LOC100285225 or LOC100283095 or LOC100285225 or LOC100280714 or LOC100285225 or LOC100193451 or LOC100285225 or LOC100283031 or LOC100285225 or LOC100191595 or LOC100285225 or LOC103633519 or LOC100285225 or LOC100281769 or LOC100285225 or LOC100286157 or LOC100285225 or LOC100284244 or LOC100285225 or LOC100281789 or LOC100501504 or LOC100191738 or LOC100501504 or LOC100272813 or LOC100501504 or LOC100283095 or LOC100501504 or LOC100280714 or LOC100501504 or LOC100193451 or LOC100501504 or LOC100283031 or LOC100501504 or LOC100191595 or LOC100501504 or LOC103633519 or LOC100501504 or LOC100281769 or LOC100501504 or LOC100286157 or LOC100501504 or LOC100284244 or LOC100501504 or LOC100281789 or LOC100191738 or LOC100272813 or LOC100191738 or LOC100283095 or LOC100191738 or LOC100280714 or LOC100191738 or LOC100193451 or LOC100191738 or LOC100283031 or LOC100191738 or LOC100191595 or LOC100191738 or LOC103633519 or LOC100191738 or LOC100281769 or LOC100191738 or LOC100286157 or LOC100191738 or LOC100284244 or LOC100191738 or LOC100281789 or LOC100272813 or LOC100283095 or LOC100272813 or LOC100280714 or LOC100272813 or LOC100193451 or LOC100272813 or LOC100283031 or LOC100272813 or LOC100191595 or LOC100272813 or LOC103633519 or LOC100272813 or LOC100281769 or LOC100272813 or LOC100286157 or LOC100272813 or LOC100284244 or LOC100272813 or LOC100281789 or LOC100283095 or LOC100280714 or LOC100283095 or LOC100193451 or LOC100283095 or LOC100283031 or LOC100283095 or LOC100191595 or LOC100283095 or LOC103633519 or LOC100283095 or LOC100281769 or LOC100283095 or LOC100286157 or LOC100283095 or LOC100284244 or LOC100283095 or LOC100281789 or LOC100280714 or LOC100193451 or LOC100280714 or LOC100283031 or LOC100280714 or LOC100191595 or LOC100280714 or LOC103633519 or LOC100280714 or LOC100281769 or LOC100280714 or LOC100286157 or LOC100280714 or LOC100284244 or LOC100280714 or LOC100281789 or LOC100193451 or LOC100283031 or LOC100193451 or LOC100191595 or LOC100193451 or LOC103633519 or LOC100193451 or LOC100281769 or LOC100193451 or LOC100286157 or LOC100193451 or LOC100284244 or LOC100193451 or LOC100281789 or LOC100283031 or LOC100191595 or LOC100283031 or LOC103633519 or LOC100283031 or LOC100281769 or LOC100283031 or LOC100286157 or LOC100283031 or LOC100284244 or LOC100283031 or LOC100281789 or LOC100191595 or LOC103633519 or LOC100191595 or LOC100281769 or LOC100191595 or LOC100286157 or LOC100191595 or LOC100284244 or LOC100191595 or LOC100281789 or LOC103633519 or LOC100281769 or LOC103633519 or LOC100286157 or LOC103633519 or LOC100284244 or LOC103633519 or LOC100281789 or LOC100281769 or LOC100286157 or LOC100281769 or LOC100284244 or LOC100281769 or LOC100281789 or LOC100286157 or LOC100284244 or LOC100286157 or LOC100281789 or LOC100284244 or LOC100281789.
- NADPH + Cis-Delta9-3-Oxo-Montanoyl-Acps ⇌ NADP + Cis-Delta9-3-Hydroxymontanoyl-Acps in the  Mesophyll cytosol. MR00800[d], encoded by LOC100273168 or LOC100272980 or LOC100273168 or LOC100272980 or LOC100273168 or LOC100274506 or LOC100273168 or LOC103646607 or LOC100272980 or LOC100272980 or LOC100272980 or LOC100274506 or LOC100272980 or LOC103646607 or LOC100272980 or LOC100274506 or LOC100272980 or LOC103646607 or LOC100274506 or LOC103646607.